A KEGG organism pathway
Organism: Rhodococcus sp. DK176
The steps and any description are KEGG's general ones. This genome's genes are matched to them by orthology.
Only part of this genome's gene assignments is listed here.

## Reactions
  4-Hydroxy-2-oxopentanoate => Acetaldehyde. Acetaldehyde + Pyruvate <=> 4-Hydroxy-2-oxopentanoate (R00750, EC 4.1.3.39). Catalysed by 4-hydroxy 2-oxovalerate aldolase: dmpG (PSR88_02445), dmpG (PSR88_19640), dmpG (PSR88_23070), dmpG (PSR88_29425).
  Acetaldehyde <=> Acetyl-CoA. Acetaldehyde + CoA + NAD+ <=> Acetyl-CoA + NADH + H+ (R00228, EC 1.2.1.10). Catalysed by acetaldehyde dehydrogenase: PSR88_19635.
  Phenylacetic acid => Phenylacetyl-CoA. ATP + Phenylacetic acid + CoA <=> AMP + Diphosphate + Phenylacetyl-CoA (R02539, EC 6.2.1.30). Catalysed by phenylacetate-CoA ligase: paaK (PSR88_14610).
  Phenylacetyl-CoA => 2-(1,2-Epoxy-1,2-dihydrophenyl)acetyl-CoA. Phenylacetyl-CoA + Oxygen + NADPH + H+ <=> 2-(1,2-Epoxy-1,2-dihydrophenyl)acetyl-CoA + H2O + NADP+ (R09838, EC 1.14.13.149). Catalysed by ring-1,2-phenylacetyl-CoA epoxidase subunit PaaD: paaD (PSR88_14620).
  L-Phenylalanine => 2-Phenylacetamide. L-Phenylalanine + Oxygen <=> 2-Phenylacetamide + CO2 (R00698, EC 1.11.1.21). Catalysed by catalase-peroxidase: katG (PSR88_26775).

This pathway is Phenylalanine metabolism - Rhodococcus sp. DK176.
KEGG pathway rhde00360
Class: Metabolism > Amino acid metabolism
